One subsystem of Path2Models BMID000000141351, a genome-scale metabolic model of Aspergillus niger (strain CBS 513.88 / FGSC A1513): 15 reactions and 19 genes.
The model assigns no subsystems; reactions are grouped by the KEGG pathway of their KEGG reaction, so a group may be only a fragment of its pathway. Arrows are two-way because the pipeline did not curate directions.

1. D-glucose-6-phosphate:NADP+ 1-oxidoreductase, EC 1.1.1.49
   H(+) + 6-O-phosphono-D-glucono-1,5-lactone + NADPH <-> NADP(+) + beta-D-glucose 6-phosphate(2-)  (intracellular)
   Genes: ANI_1_1686024

2. Isocitrate:NADP+ oxidoreductase (decarboxylating), EC 1.1.1.42
   CO(2) + 2-oxoglutarate + NADPH <-> NADP(+) + isocitrate(3-)  (intracellular)
   Genes: ANI_1_3136024 or ANI_1_798074 or ANI_1_906164

3. trypanathione:NADP+ oxidoreductase, EC 1.8.1.12
   H(+) + trypanothione disulfide(1+) + NADPH <-> trypanothione(1+) + NADP(+)  (intracellular)
   Genes: ANI_1_252184 or ANI_1_944124

4. 2'-deoxyribonucleoside-diphosphate:trypanothione-disulfide 2'-oxidoreductase, EC 1.17.4.1
   H2O + 2'-deoxyribonucleoside diphosphate + trypanothione disulfide(1+) <-> trypanothione(1+) + ribonucleoside diphosphate  (intracellular)
   Genes: ANI_1_252184 or ANI_1_944124

5. trypanothione:hydroperoxide oxidoreductase, EC 1.11.1.15
   H2O + trypanothione disulfide(1+) + a primary alcohol <-> trypanothione(1+) + alkyl hydroperoxide  (intracellular)
   Genes: ANI_1_252184 or ANI_1_944124

6. 2'-deoxyribonucleoside-diphosphate:tryparedoxin-disulfide 2'-oxidoreductase, EC 1.17.4.1
   H2O + 2'-deoxyribonucleoside diphosphate + Tryparedoxin disulfide <-> ribonucleoside diphosphate + Tryparedoxin  (intracellular)
   Genes: ANI_1_252184 or ANI_1_944124

7. (5-Glutamyl)-peptide:amino-acid 5-glutamyltransferase, EC 2.3.2.2
   H2O + R-S-Glutathione <-> H(+) + R-S-Cysteinylglycine + L-glutamate  (intracellular)
   Genes: ANI_1_1270014 or ANI_1_196114

8. R04951, EC 3.4.11.1, 3.4.11.2, 3.4.11.23, 3.4.13.-
   H2O + R-S-Cysteinylglycine <-> S-alkyl-L-cysteine + glycine  (intracellular)
   Genes: ANI_1_1468094

9. gamma-L-glutamyl-L-cysteine:glycine ligase (ADP-forming), EC 6.3.2.3
   H(+) + glutathione + ADP + phosphate <-> glycine + ATP + L-gamma-glutamyl-L-cysteinate(1-)  (intracellular)
   Genes: ANI_1_350084

10. L-glutamate:L-cysteine gamma-ligase (ADP-forming), EC 6.3.2.2
   H(+) + L-gamma-glutamyl-L-cysteinate(1-) + ADP + phosphate <-> ATP + L-cysteine zwitterion + L-glutamate  (intracellular)
   Genes: ANI_1_1386024 or ANI_1_504084

11. L-cysteinylglycine dipeptidase, EC 3.4.11.1, 3.4.11.2, 3.4.11.23, 3.4.13.-, 3.4.13.18, 3.4.13.3
   H2O + L-cysteinylglycine <-> glycine + L-cysteine zwitterion  (intracellular)
   Genes: ANI_1_1468094

12. glutathione gamma-glutamylaminopeptidase, EC 2.3.2.2, 3.4.11.4, 3.4.19.13
   H2O + glutathione <-> L-cysteinylglycine + L-glutamate  (intracellular)
   Genes: ANI_1_1270014 or ANI_1_196114

13. glutathione:L-amino-acid 5-glutamyltransferase, EC 2.3.2.2
   H(+) + an L-amino acid + glutathione <-> 5-L-glutamyl amino acid + L-cysteinylglycine  (intracellular)
   Genes: ANI_1_1270014 or ANI_1_196114

14. 5-oxo-L-proline amidohydrolase (ATP-hydrolysing), EC 3.5.2.9
   2 H2O + ATP + 5-oxo-L-prolinate <-> H(+) + ADP + L-glutamate + phosphate  (intracellular)
   Genes: ANI_1_1666074

15. RX:glutathione R-transferase, EC 2.5.1.18
   hexyl group + R-S-Glutathione <-> glutathione + RX  (intracellular)
   Genes: ANI_1_1218064 or ANI_1_1332014 or ANI_1_134064 or ANI_1_1646124 or ANI_1_452104 or ANI_1_68064

Genes: ANI_1_1686024, ANI_1_1270014, ANI_1_196114, ANI_1_3136024, ANI_1_798074, ANI_1_906164, ANI_1_350084, ANI_1_1386024, ANI_1_504084, ANI_1_1666074, ANI_1_1218064, ANI_1_1332014, ANI_1_134064, ANI_1_1646124, ANI_1_452104, ANI_1_68064, ANI_1_252184, ANI_1_944124, ANI_1_1468094

Subsystem: Glutathione metabolism